A KEGG organism pathway
Organism: Synechococcus sp. CC9311 (Prokaryotes > Bacteria > Cyanobacteriota > Synechococcus)
Genes are placed on KEGG's reference pathway by orthology. The organism may not use every step.

Reaction sequence 1 (genes listed for only part of it):
(1) Sulfur-carrier protein => Adenylyl-[sulfur-carrier protein]. Reaction R07459. No gene is listed for this step.
(2) Adenylyl-[sulfur-carrier protein] => Thiocarboxy-[sulfur-carrier protein]. Reaction R07461. No gene is listed for this step.
(3) New starting compound: Glycine => Iminoglycine. Glycine + Oxygen <=> Iminoglycine + Hydrogen peroxide (R07463, EC 1.4.3.19). Catalysed by glycine oxidase: thiO (sync_2740).
(4) 1-Deoxy-D-xylulose 5-phosphate + Iminoglycine + Thiocarboxy-[sulfur-carrier protein] => 2-[(2R,5Z)-2-Carboxy-4-methylthiazol-5(2H)-ylidene]ethyl phosphate. 1-Deoxy-D-xylulose 5-phosphate + Iminoglycine + Thiocarboxy-[sulfur-carrier protein] <=> 2-[(2R,5Z)-2-Carboxy-4-methylthiazol-5(2H)-ylidene]ethyl phosphate + Sulfur-carrier protein + 2 H2O (R10247, EC 2.8.1.10). Catalysed by thiazole synthase: sync_0055.
(5) 2-[(2R,5Z)-2-Carboxy-4-methylthiazol-5(2H)-ylidene]ethyl phosphate => 2-(2-Carboxy-4-methylthiazol-5-yl)ethyl phosphate. Reaction R09977. No gene is listed for this step.
(6) New starting compound: Aminoimidazole ribotide => 4-Amino-2-methyl-5-(phosphooxymethyl)pyrimidine. Aminoimidazole ribotide + S-Adenosyl-L-methionine <=> 4-Amino-2-methyl-5-(phosphooxymethyl)pyrimidine + 5'-Deoxyadenosine + L-Methionine + Formate + CO (R03472, EC 4.1.99.17). Catalysed by phosphomethylpyrimidine synthase: thiC (sync_0129).
(7) 4-Amino-2-methyl-5-(phosphooxymethyl)pyrimidine => 4-Amino-5-hydroxymethyl-2-methylpyrimidine diphosphate. Reaction R04509. No gene is listed for this step.
(8) 4-Amino-5-hydroxymethyl-2-methylpyrimidine diphosphate + 2-(2-Carboxy-4-methylthiazol-5-yl)ethyl phosphate => Thiamin monophosphate. 4-Amino-5-hydroxymethyl-2-methylpyrimidine diphosphate + 2-(2-Carboxy-4-methylthiazol-5-yl)ethyl phosphate <=> Thiamin monophosphate + Diphosphate + CO2 (R10712, EC 2.5.1.3). Catalysed by thiamine-phosphate pyrophosphorylase: thiE (sync_0791).
(9) Thiamin monophosphate => Thiamin diphosphate. ATP + Thiamin monophosphate <=> ADP + Thiamin diphosphate (R00617, EC 2.7.4.16). Catalysed by thiamine-monophosphate kinase: thiL (sync_0030).

Further reactions:
- Thiamin monophosphate => Thiamine. Thiamin monophosphate + H2O <=> Thiamine + Orthophosphate (R02135, EC 3.1.3.100). Catalysed by ribosome biogenesis GTPase / thiamine phosphate phosphatase: sync_0025.
- 4-Amino-5-hydroxymethyl-2-methylpyrimidine diphosphate + 4-Methyl-5-(2-phosphooxyethyl)thiazole => Thiamin monophosphate. 4-Amino-5-hydroxymethyl-2-methylpyrimidine diphosphate + 4-Methyl-5-(2-phosphooxyethyl)thiazole <=> Diphosphate + Thiamin monophosphate (R03223, EC 2.5.1.3). Catalysed by thiamine-phosphate pyrophosphorylase: thiE.
- Thiamin diphosphate => Thiamin monophosphate. Thiamin diphosphate + H2O <=> Thiamin monophosphate + Orthophosphate (R00615, EC 3.6.1.-). Catalysed by ribosome biogenesis GTPase / thiamine phosphate phosphatase: sync_0025.
- Thiamin diphosphate => Thiamin triphosphate. Thiamin diphosphate + ADP <=> Thiamin triphosphate + AMP (R11319, EC 2.7.4.3). Catalysed by adenylate kinase: adk (sync_0418).
- D-Glyceraldehyde 3-phosphate + Pyruvate => 1-Deoxy-D-xylulose 5-phosphate. Pyruvate + D-Glyceraldehyde 3-phosphate <=> 1-Deoxy-D-xylulose 5-phosphate + CO2 (R05636, EC 2.2.1.7). Catalysed by 1-deoxy-D-xylulose-5-phosphate synthase: dxs (sync_1410).
- [Enzyme]-cysteine + L-Cysteine => [Enzyme]-S-sulfanylcysteine. [Enzyme]-cysteine + L-Cysteine <=> [Enzyme]-S-sulfanylcysteine + L-Alanine (R07460, EC 2.8.1.7). Catalysed by cysteine desulfurase: spl1 (sync_2644), nifS (sync_1367).

The pathway described above: Thiamine metabolism - Synechococcus sp. CC9311
KEGG pathway syg00730
Class: Metabolism > Metabolism of cofactors and vitamins
